Fatty acid synthesis in Streptococcus agalactiae GB00300
Subsystem of AGORA2 Streptococcus agalactiae GB00300, a genome-scale metabolic model of Streptococcus agalactiae GB00300, version 2.01. It holds 120 reactions and 9 genes.

reaction | equation | compartment | EC | gene rule | PMID
10-methyl-undecanoyl-ACPmalonyl-[acyl-carrier-protein] C-acyltransferase (decarboxylating) | 10-methyl-undecanoyl-ACP + H+ + Malonyl-[acyl-carrier protein] → 12-methyl-3-oxo-tridecanoyl-ACP + acyl carrier protein + CO2 | cytosol | 2.3.1.41 | SAG0324_RS119365 and (SAG0324_RS119340 or SAG0324_RS117815) | -
12-methyl-3-oxo-tridecanoyl-ACPNADP+ oxidoreductase | 12-methyl-3-oxo-tridecanoyl-ACP + H+ + NADPH ⇌ 12-methyl-3-hydroxy-tridecanoyl-ACP + NADP+ | cytosol | 1.1.1.100 | SAG0324_RS117780 or SAG0324_RS119345 | -
12-methyl-tridecanoyl-ACPmalonyl-[acyl-carrier-protein] C-acyltransferase (decarboxylating) | 12-methyl-tridecanoyl-ACP + H+ + Malonyl-[acyl-carrier protein] → 14-methyl-3-oxo-pentadecanoyl-ACP + acyl carrier protein + CO2 | cytosol | 2.3.1.41 | SAG0324_RS119365 and (SAG0324_RS117815 or SAG0324_RS119340) | -
14-methyl-3-oxo-pentadecanoyl-ACPNADP+ oxidoreductase | 14-methyl-3-oxo-pentadecanoyl-ACP + H+ + NADPH ⇌ 14-methyl-3-hydroxy-pentadecanoyl-ACP + NADP+ | cytosol | 1.1.1.100 | SAG0324_RS119345 or SAG0324_RS117780 | -
2-methylpropionyl-ACPmalonyl-[acyl-carrier-protein] C-acyltransferase (decarboxylating) | 2-methylpropionyl-ACP,isobutyryl-ACP + H+ + Malonyl-[acyl-carrier protein] → 4-methyl-3-oxo-pentanoyl-ACP + acyl carrier protein + CO2 | cytosol | 2.3.1.41 | (SAG0324_RS117815 or SAG0324_RS119340) and SAG0324_RS119365 | -
4-methyl-3-oxo-pentanoyl-ACPNADP+ oxidoreductase | 4-methyl-3-oxo-pentanoyl-ACP + H+ + NADPH ⇌ 4-methyl-3-hydroxy-pentanoyl-ACP + NADP+ | cytosol | 1.1.1.100 | SAG0324_RS119345 or SAG0324_RS117780 | -
3-methylbutanoyl-ACPmalonyl-[acyl-carrier-protein] C-acyltransferase (decarboxylating) | 3-methylbutanoyl-ACP,isovaleryl-ACP + H+ + Malonyl-[acyl-carrier protein] → 5-methyl-3-oxo-hexanoyl-ACP + acyl carrier protein + CO2 | cytosol | 2.3.1.41 | (SAG0324_RS119340 or SAG0324_RS117815) and SAG0324_RS119365 | -
5-methyl-3-oxo-hexanoyl-ACPNADP+ oxidoreductase | 5-methyl-3-oxo-hexanoyl-ACP + H+ + NADPH ⇌ 5-methyl-3-hydroxy-hexanoyl-ACP + NADP+ | cytosol | 1.1.1.100 | SAG0324_RS119345 or SAG0324_RS117780 | -
5-methyl-3-hydroxy-hexanoyl-ACP hydro-lyase | 5-methyl-3-hydroxy-hexanoyl-ACP → 5-methyl-trans-hex-2-enoyl-ACP + H2O | cytosol | 4.2.1.59 | - | -
5mthex2eACP[c][e]:nad[c]P+ oxidoreductase (A-specific) | 5-methyl-trans-hex-2-enoyl-ACP + H+ + NADPH → 5-methyl-hexanoyl-ACP + NADP+ | cytosol | 1.3.1.10 | - | -
5-methyl-hexanoyl-ACPmalonyl-[acyl-carrier-protein] C-acyltransferase (decarboxylating) | 5-methyl-hexanoyl-ACP + H+ + Malonyl-[acyl-carrier protein] → 7-methyl-3-oxo-octanoyl-ACP + acyl carrier protein + CO2 | cytosol | 2.3.1.41 | (SAG0324_RS117815 or SAG0324_RS119340) and SAG0324_RS119365 | -
7-methyl-3-oxo-octanoyl-ACPNADP+ oxidoreductase | 7-methyl-3-oxo-octanoyl-ACP + H+ + NADPH ⇌ 7-methyl-3-hydroxy-octanoyl-ACP + NADP+ | cytosol | 1.1.1.100 | SAG0324_RS117780 or SAG0324_RS119345 | -
7-methyl-3-hydroxy-octanoyl-ACP hydro-lyase | 7-methyl-3-hydroxy-octanoyl-ACP → 7-methyl-trans-oct-2-enoyl-ACP + H2O | cytosol | 4.2.1.59 | - | -
7mtoct2eACP[c][e]:nad[c]P+ oxidoreductase (A-specific) | 7-methyl-trans-oct-2-enoyl-ACP + H+ + NADPH → 7-methyl-octanoyl-ACP + NADP+ | cytosol | 1.3.1.10 | - | -
7-methyl-octanoyl-ACPmalonyl-[acyl-carrier-protein] C-acyltransferase (decarboxylating) | 7-methyl-octanoyl-ACP + H+ + Malonyl-[acyl-carrier protein] → 9-methyl-3-oxo-decanoyl-ACP + acyl carrier protein + CO2 | cytosol | 2.3.1.41 | (SAG0324_RS117815 or SAG0324_RS119340) and SAG0324_RS119365 | -
9-methyl-3-oxo-decanoyl-ACPNADP+ oxidoreductase | 9-methyl-3-oxo-decanoyl-ACP + H+ + NADPH ⇌ 9-methyl-3-hydroxy-decanoyl-ACP + NADP+ | cytosol | 1.1.1.100 | SAG0324_RS119345 or SAG0324_RS117780 | -
9-methyl-3-hydroxy-decanoyl-ACP hydro-lyase | 9-methyl-3-hydroxy-decanoyl-ACP → 9-methyl-trans-dec-2-enoyl-ACP + H2O | cytosol | 4.2.1.59 | - | -
9mtdec2eACP[c][e]:nad[c]P+ oxidoreductase (A-specific | 9-methyl-trans-dec-2-enoyl-ACP + H+ + NADPH → 9-methyl-decanoyl-ACP + NADP+ | cytosol | 1.3.1.10 | - | -
9-methyl-decanoyl-ACPmalonyl-[acyl-carrier-protein] C-acyltransferase (decarboxylating) | 9-methyl-decanoyl-ACP + H+ + Malonyl-[acyl-carrier protein] → 11-methyl-3-oxo-dodecanoyl-ACP + acyl carrier protein + CO2 | cytosol | 2.3.1.41 | (SAG0324_RS117815 or SAG0324_RS119340) and SAG0324_RS119365 | -
11-methyl-3-oxo-dodecanoyl-ACPNADP+ oxidoreductase | 11-methyl-3-oxo-dodecanoyl-ACP + H+ + NADPH ⇌ 11-methyl-3-hydroxy-dodecanoyl-ACP + NADP+ | cytosol | 1.1.1.100 | SAG0324_RS117780 or SAG0324_RS119345 | -
11-methyl-3-hydroxy-dodecanoyl-ACP hydro-lyase | 11-methyl-3-hydroxy-dodecanoyl-ACP → 11-methyl-trans-dodec-2-enoyl-ACP + H2O | cytosol | 4.2.1.59 | - | -
11mtddec2eACP[c][e]:nad[c]P+ oxidoreductase (A-specific) | 11-methyl-trans-dodec-2-enoyl-ACP + H+ + NADPH → 11-methyl-dodecanoyl-ACP + NADP+ | cytosol | 1.3.1.10 | - | -
11-methyl-dodecanoyl-ACPmalonyl-[acyl-carrier-protein] C-acyltransferase (decarboxylating) | 11-methyl-dodecanoyl-ACP + H+ + Malonyl-[acyl-carrier protein] → 13-methyl-3-oxo-tetra-decanoyl-ACP + acyl carrier protein + CO2 | cytosol | 2.3.1.41 | SAG0324_RS119365 and (SAG0324_RS117815 or SAG0324_RS119340) | -
13-methyl-3-oxo-tetra-decanoyl-ACPNADP+ oxidoreductase | 13-methyl-3-oxo-tetra-decanoyl-ACP + H+ + NADPH ⇌ 13-methyl-3-hydroxy-tetra-decanoyl-ACP + NADP+ | cytosol | 1.1.1.100 | SAG0324_RS117780 or SAG0324_RS119345 | -
13-methyl-3-hydroxy-tetra-decanoyl-ACP hydro-lyase | 13-methyl-3-hydroxy-tetra-decanoyl-ACP → 13-methyl-trans-tetra-dec-2-enoyl-ACP + H2O | cytosol | 4.2.1.59 | - | -
13mtmrs2eACP[c][e]:nad[c]P+ oxidoreductase (A-specific) | 13-methyl-trans-tetra-dec-2-enoyl-ACP + H+ + NADPH → 13-methyl-tetra-decanoyl-ACP + NADP+ | cytosol | 1.3.1.10 | - | -
13-methyl-tetra-decanoyl-ACPmalonyl-[acyl-carrier-protein] C-acyltransferase (decarboxylating) | 13-methyl-tetra-decanoyl-ACP + H+ + Malonyl-[acyl-carrier protein] → 15-methyl-3-oxo-hexa-decanoyl-ACP + acyl carrier protein + CO2 | cytosol | 2.3.1.41 | SAG0324_RS119365 and (SAG0324_RS119340 or SAG0324_RS117815) | -
15-methyl-3-oxo-hexa-decanoyl-ACPNADP+ oxidoreductase | 15-methyl-3-oxo-hexa-decanoyl-ACP + H+ + NADPH ⇌ 15-methyl-3-hydroxy-hexa-decanoyl-ACP + NADP+ | cytosol | 1.1.1.100 | SAG0324_RS117780 or SAG0324_RS119345 | -
15-methyl-3-hydroxy-hexa-decanoyl-ACP hydro-lyase | 15-methyl-3-hydroxy-hexa-decanoyl-ACP → 15-methyl-trans-hexa-dec-2-enoyl-ACP + H2O | cytosol | 4.2.1.59 | - | -
15mtpalm2eACP[c][e]:nad[c]P+ oxidoreductase (A-specific) | 15-methyl-trans-hexa-dec-2-enoyl-ACP + H+ + NADPH → 15-methyl-hexa-decanoyl-ACP + NADP+ | cytosol | 1.3.1.10 | - | -
4-methyl-3-oxo-hexanoyl-ACPmalonyl-[acyl-carrier-protein] C-acyltransferase (decarboxylating) | 2-methylbutanoyl-ACP,2-methylbutyryl-ACP + H+ + Malonyl-[acyl-carrier protein] → 4-methyl-3-oxo-hexanoyl-ACP + acyl carrier protein + CO2 | cytosol | 2.3.1.41 | (SAG0324_RS117815 or SAG0324_RS119340) and SAG0324_RS119365 | -
4-methyl-3-oxo-hexanoyl-ACPNADP+ oxidoreductase | 4-methyl-3-oxo-hexanoyl-ACP + H+ + NADPH ⇌ 4-methyl-3-hydroxy-hexanoyl-ACP + NADP+ | cytosol | 1.1.1.100 | SAG0324_RS117780 or SAG0324_RS119345 | -
4-methyl-3-hydroxy-hexanoyl-ACP hydro-lyase | 4-methyl-3-hydroxy-hexanoyl-ACP → 4-methyl-trans-hex-2-enoyl-ACP + H2O | cytosol | 4.2.1.59 | - | -
4mthex2eACP[c][e]:nad[c]P+ oxidoreductase (A-specific) | 4-methyl-trans-hex-2-enoyl-ACP + H+ + NADPH → 4-methyl-hexanoyl-ACP + NADP+ | cytosol | 1.3.1.10 | - | -
4-methyl-hexanoyl-ACPmalonyl-[acyl-carrier-protein] C-acyltransferase (decarboxylating) | 4-methyl-hexanoyl-ACP + H+ + Malonyl-[acyl-carrier protein] → 6-methyl-3-oxo-octanoyl-ACP + acyl carrier protein + CO2 | cytosol | 2.3.1.41 | (SAG0324_RS119340 or SAG0324_RS117815) and SAG0324_RS119365 | -
6-methyl-3-oxo-octanoyl-ACPNADP+ oxidoreductase | 6-methyl-3-oxo-octanoyl-ACP + H+ + NADPH ⇌ 6-methyl-3-hydroxy-octanoyl-ACP + NADP+ | cytosol | 1.1.1.100 | SAG0324_RS119345 or SAG0324_RS117780 | -
6-methyl-3-hydroxy-octanoyl-ACP hydro-lyase | 6-methyl-3-hydroxy-octanoyl-ACP → 6-methyl-trans-oct-2-enoyl-ACP + H2O | cytosol | 4.2.1.59 | - | -
6-methyl-trans-oct-2-enoyl-ACPNAD+ oxidoreductase (A-specific) | 6-methyl-trans-oct-2-enoyl-ACP + H+ + NADH → 6-methyl-octanoyl-ACP + NAD+ | cytosol | 1.3.1.9 | - | -
6-methyl-octanoyl-ACPmalonyl-[acyl-carrier-protein] C-acyltransferase (decarboxylating) | 6-methyl-octanoyl-ACP + H+ + Malonyl-[acyl-carrier protein] → 8-methyl-3-oxo-decanoyl-ACP + acyl carrier protein + CO2 | cytosol | 2.3.1.41 | SAG0324_RS119365 and (SAG0324_RS117815 or SAG0324_RS119340) | -
8-methyl-3-oxo-decanoyl-ACPNADP+ oxidoreductase | 8-methyl-3-oxo-decanoyl-ACP + H+ + NADPH ⇌ 8-methyl-3-hydroxy-decanoyl-ACP + NADP+ | cytosol | 1.1.1.100 | SAG0324_RS117780 or SAG0324_RS119345 | -
8-methyl-3-hydroxy-decanoyl-ACP hydro-lyase | 8-methyl-3-hydroxy-decanoyl-ACP → 8-methyl-trans-dec-2-enoyl-ACP + H2O | cytosol | 4.2.1.59 | - | -
8-methyl-trans-dec-2-enoyl-ACPNAD+ oxidoreductase (A-specific) | 8-methyl-trans-dec-2-enoyl-ACP + H+ + NADH → 8-methyl-decanoyl-ACP + NAD+ | cytosol | 1.3.1.9 | - | -
8-methyl-decanoyl-ACPmalonyl-[acyl-carrier-protein] C-acyltransferase (decarboxylating) | 8-methyl-decanoyl-ACP + H+ + Malonyl-[acyl-carrier protein] → 10-methyl-3-oxo-dodecanoyl-ACP + acyl carrier protein + CO2 | cytosol | 2.3.1.41 | (SAG0324_RS119340 or SAG0324_RS117815) and SAG0324_RS119365 | -
10-methyl-3-oxo-dodecanoyl-ACPNADP+ oxidoreductase | 10-methyl-3-oxo-dodecanoyl-ACP + H+ + NADPH ⇌ 10-methyl-3-hydroxy-dodecanoyl-ACP + NADP+ | cytosol | 1.1.1.100 | SAG0324_RS119345 or SAG0324_RS117780 | -
10-methyl-3-hydroxy-dodecanoyl-ACP hydro-lyase | 10-methyl-3-hydroxy-dodecanoyl-ACP → 10-methyl-trans-dodec-2-enoyl-ACP + H2O | cytosol | 4.2.1.59 | - | -
10mtddec2eACP[c][e]:nad[c]P+ oxidoreductase (A-specific) | 10-methyl-trans-dodec-2-enoyl-ACP + H+ + NADPH → 10-methyl-dodecanoyl-ACP + NADP+ | cytosol | 1.3.1.10 | - | -
10-methyl-dodecanoyl-ACPmalonyl-[acyl-carrier-protein] C-acyltransferase (decarboxylating) | 10-methyl-dodecanoyl-ACP + H+ + Malonyl-[acyl-carrier protein] → 12-methyl-3-oxo-tetra-decanoyl-ACP + acyl carrier protein + CO2 | cytosol | 2.3.1.41 | (SAG0324_RS119340 or SAG0324_RS117815) and SAG0324_RS119365 | -
12-methyl-3-oxo-tetra-decanoyl-ACPNADP+ oxidoreductase | 12-methyl-3-oxo-tetra-decanoyl-ACP + H+ + NADPH ⇌ 12-methyl-3-hydroxy-tetra-decanoyl-ACP + NADP+ | cytosol | 1.1.1.100 | SAG0324_RS119345 or SAG0324_RS117780 | -
12-methyl-3-hydroxy-tetra-decanoyl-ACP hydro-lyase | 12-methyl-3-hydroxy-tetra-decanoyl-ACP → 12-methyl-trans-tetra-dec-2-enoyl-ACP + H2O | cytosol | 4.2.1.59 | - | -
12mtmrs2eACP[c][e]:nad[c]P+ oxidoreductase (A-specific) | 12-methyl-trans-tetra-dec-2-enoyl-ACP + H+ + NADPH → 12-methyl-tetra-decanoyl-ACP + NADP+ | cytosol | 1.3.1.10 | - | -
12-methyl-tetra-decanoyl-ACPmalonyl-[acyl-carrier-protein] C-acyltransferase (decarboxylating) | 12-methyl-tetra-decanoyl-ACP + H+ + Malonyl-[acyl-carrier protein] → 14-methyl-3-oxo-hexa-decanoyl-ACP + acyl carrier protein + CO2 | cytosol | 2.3.1.41 | (SAG0324_RS119340 or SAG0324_RS117815) and SAG0324_RS119365 | -
14-methyl-3-oxo-hexa-decanoyl-ACPNADP+ oxidoreductase | 14-methyl-3-oxo-hexa-decanoyl-ACP + H+ + NADPH ⇌ 14-methyl-3-hydroxy-hexa-decanoyl-ACP + NADP+ | cytosol | 1.1.1.100 | SAG0324_RS117780 or SAG0324_RS119345 | -
14-methyl-3-hydroxy-hexa-decanoyl-ACP hydro-lyase | 14-methyl-3-hydroxy-hexa-decanoyl-ACP → 14-methyl-trans-hexa-dec-2-enoyl-ACP + H2O | cytosol | 4.2.1.59 | - | -
14mtpalm2eACP[c][e]:nad[c]P+ oxidoreductase (A-specific) | 14-methyl-trans-hexa-dec-2-enoyl-ACP + H+ + NADPH → 14-methyl-hexa-decanoyl-ACP + NADP+ | cytosol | 1.3.1.10 | - | -
4-methyl-pentanoyl-ACPmalonyl-[acyl-carrier-protein] C-acyltransferase (decarboxylating) | 4-methyl-pentanoyl-ACP + H+ + Malonyl-[acyl-carrier protein] → 6-methyl-3-oxo-heptanoyl-ACP + acyl carrier protein + CO2 | cytosol | 2.3.1.41 | (SAG0324_RS117815 or SAG0324_RS119340) and SAG0324_RS119365 | -
6-methyl-3-oxo-heptanoyl-ACPNADP+ oxidoreductase | 6-methyl-3-oxo-heptanoyl-ACP + H+ + NADPH ⇌ 6-methyl-3-hydroxy-heptanoyl-ACP + NADP+ | cytosol | 1.1.1.100 | SAG0324_RS117780 or SAG0324_RS119345 | -
6-methyl-heptanoyl-ACPmalonyl-[acyl-carrier-protein] C-acyltransferase (decarboxylating) | 6-methyl-heptanoyl-ACP + H+ + Malonyl-[acyl-carrier protein] → 8-methyl-3-oxo-nonanoyl-ACP + acyl carrier protein + CO2 | cytosol | 2.3.1.41 | SAG0324_RS119365 and (SAG0324_RS117815 or SAG0324_RS119340) | -
8-methyl-3-oxo-nonanoyl-ACPNADP+ oxidoreductase | 8-methyl-3-oxo-nonanoyl-ACP + H+ + NADPH ⇌ 8-methyl-3-hydroxy-nonanoyl-ACP + NADP+ | cytosol | 1.1.1.100 | SAG0324_RS117780 or SAG0324_RS119345 | -
8-methyl-nonanoyl-ACPmalonyl-[acyl-carrier-protein] C-acyltransferase (decarboxylating) | 8-methyl-nonanoyl-ACP + H+ + Malonyl-[acyl-carrier protein] → 10-methyl-3-oxo-undecanoyl-ACP + acyl carrier protein + CO2 | cytosol | 2.3.1.41 | SAG0324_RS119365 and (SAG0324_RS117815 or SAG0324_RS119340) | -
10-methyl-3-oxo-undecanoyl-ACPNADP+ oxidoreductase | 10-methyl-3-oxo-undecanoyl-ACP + H+ + NADPH ⇌ 10-methyl-3-hydroxy-undecanoyl-ACP + NADP+ | cytosol | 1.1.1.100 | SAG0324_RS117780 or SAG0324_RS119345 | -
3-hydroxyacyl-CoA dehydratase (3-hydroxyisobutyryl-CoA) | 2-Methylprop-2-enoyl-CoA + H2O → (S)-3-Hydroxyisobutyryl-CoA | cytosol | 4.2.1.17 | WP_000667365.1 | -
2-Methylprop-2-enoyl-CoA (2-Methylbut-2-enoyl-CoA) | 2-methylcrotonoyl-CoA(4-) + H2O ⇌ (2S,3S)-3-hydroxy-2-methylbutanoyl-CoA(4-) | cytosol | 4.2.1.17 | WP_000667365.1 | -
3-hydroxyacyl-CoA dehydrogenase (2-Methylacetoacetyl-CoA) | (2S,3S)-3-hydroxy-2-methylbutanoyl-CoA(4-) + NAD+ ⇌ 2-methylacetoacetyl-CoA(4-) + H+ + NADH | cytosol | 1.1.1.35 | (SAG0324_RS120470 and unknown gene) or SAG0324_RS120470 | -
Fatty-Acid- Coenzyme A Ligase (Tetradecanoate) | ATP + CoA + tetradecanoate (n-C14:0) → AMP + Diphosphate + Tetradecanoyl-CoA (n-C14:0CoA) | cytosol | 6.2.1.3 | WP_029662819.1 or SAG0324_RS0111695 | -
C160 Fatty Acid Activation | ATP + CoA + Hexadecanoate (n-C16:0) → AMP + Palmitoyl-CoA (n-C16:0CoA) + Diphosphate | cytosol | 6.2.1.3 | WP_029662819.1 or SAG0324_RS0111695 | -
Fatty-Acid- Coenzyme A Ligase (Hexadecenoate) | ATP + CoA + Hexadecenoate (n-C16:1) ⇌ AMP + Hexadecenoyl-CoA (n-C16:1CoA) + Diphosphate | cytosol | - | SAG0324_RS0111695 or WP_029662819.1 | -
C180 Fatty Acid Activation | ATP + CoA + octadecanoate (n-C18:0) → AMP + Diphosphate + Stearoyl-CoA (n-C18:0CoA) | cytosol | 6.2.1.3 | SAG0324_RS0111695 or WP_029662819.1 | -
C181 Fatty Acid Activation | ATP + CoA + octadecenoate (n-C18:1) → AMP + Octadecenoyl-CoA (n-C18:1CoA) + Diphosphate | cytosol | 6.2.1.3 | SAG0324_RS0111695 or WP_029662819.1 | -
fatty-acid--CoA ligase (ANTEISO15) | ATP + CoA + Fatty acid (Anteiso-C15:0) ⇌ fa4coa,Anteiso-C15:0 CoA Anteisopentadecanoyl-CoA + AMP + Diphosphate | cytosol | 6.2.1.3 | SAG0324_RS0111695 or WP_029662819.1 | -
fatty-acid--CoA ligase (ANTEISO17) | ATP + CoA + Fatty acid (Anteiso-C17:0) ⇌ fa12coa,Anteiso-C17:0 CoA Anteisoheptadecanoyl-CoA + AMP + Diphosphate | cytosol | 6.2.1.3 | WP_029662819.1 or SAG0324_RS0111695 | -
fatty-acid--CoA ligase (ISO14) | ATP + CoA + Fatty acid (Iso-C14:0) ⇌ AMP + fa1coa,Iso-C14:0 CoA Isotetradecanoyl-CoA + Diphosphate | cytosol | 6.2.1.3 | SAG0324_RS0111695 or WP_029662819.1 | -
fatty-acid--CoA ligase (ISO15) | ATP + CoA + Fatty acid (Iso-C15:0) ⇌ AMP + fa3coa,Iso-C15:0 CoA Isopentadecanoyl-CoA + Diphosphate | cytosol | 6.2.1.3 | SAG0324_RS0111695 or WP_029662819.1 | -
fatty-acid--CoA ligase (ISO16) | ATP + CoA + Fatty acid (iso-C16:0) ⇌ AMP + fa6coa,Iso-C16:0 CoA Isohexadecanoyl-CoA + Diphosphate | cytosol | 6.2.1.3 | WP_029662819.1 or SAG0324_RS0111695 | -
fatty-acid--CoA ligase (ISO17) | ATP + CoA + Fatty acid (Iso-C17:0) ⇌ AMP + fa11coa, Iso-C17:0 CoA Isoheptadecanoyl-CoA + Diphosphate | cytosol | 6.2.1.3 | SAG0324_RS0111695 or WP_029662819.1 | -
3-hydroxyacyl-CoA dehydrogenase (acetoacetyl-CoA) | Acetoacetyl-CoA + H+ + NADH ⇌ (S)-3-hydroxybutanoyl-CoA(4-) + NAD+ | cytosol | 1.1.1.35 | (unknown gene and SAG0324_RS120470) or SAG0324_RS120470 | -
3-hydroxyacyl-CoA dehydratase (3-hydroxybutanoyl-CoA) | (S)-3-hydroxybutanoyl-CoA(4-) ⇌ crotonoyl-CoA(4-) + H2O | cytosol | 4.2.1.17 | WP_000667365.1 | -
3-hydroxyacyl-CoA dehydrogenase (3-oxohexanoyl-CoA) | 3-Oxohexanoyl-CoA + H+ + NADH ⇌ (S)-3-Hydroxyhexanoyl-CoA + NAD+ | cytosol | 1.1.1.35 | (unknown gene and SAG0324_RS120470) or SAG0324_RS120470 | -
3-hydroxyacyl-CoA dehydrogenase (3-oxooctanoyl-CoA) | 3-Oxooctanoyl-CoA + H+ + NADH ⇌ (S)-3-Hydroxyoctanoyl-CoA + NAD+ | cytosol | 1.1.1.35 | (unknown gene and SAG0324_RS120470) or SAG0324_RS120470 | -
3-hydroxyacyl-CoA dehydratase (3-hydroxyoctanoyl-CoA) | (S)-3-Hydroxyoctanoyl-CoA ⇌ H2O + trans-Oct-2-enoyl-CoA | cytosol | 4.2.1.17 | WP_000667365.1 | -
3-hydroxyacyl-CoA dehydrogenase (3-oxodecanoyl-CoA) | 3-Oxodecanoyl-CoA + H+ + NADH ⇌ (S)-3-Hydroxydecanoyl-CoA + NAD+ | cytosol | 1.1.1.35 | (unknown gene and SAG0324_RS120470) or SAG0324_RS120470 | -
3-hydroxyacyl-CoA dehydratase (3-hydroxydecanoyl-CoA) | (S)-3-Hydroxydecanoyl-CoA ⇌ trans-Dec-2-enoyl-CoA + H2O | cytosol | 4.2.1.17 | WP_000667365.1 | -
3-hydroxyacyl-CoA dehydrogenase (3-oxododecanoyl-CoA) | 3-Oxododecanoyl-CoA + H+ + NADH ⇌ (S)-3-Hydroxydodecanoyl-CoA + NAD+ | cytosol | 1.1.1.35 | (SAG0324_RS120470 and unknown gene) or SAG0324_RS120470 | -
3-hydroxyacyl-CoA dehydratase (3-hydroxydodecanoyl-CoA) | (S)-3-Hydroxydodecanoyl-CoA ⇌ trans-Dodec-2-enoyl-CoA + H2O | cytosol | 4.2.1.17 | WP_000667365.1 | -
3-hydroxyacyl-CoA dehydrogenase (3-oxotetradecanoyl-CoA) | 3-Oxotetradecanoyl-CoA + H+ + NADH ⇌ (S)-3-Hydroxytetradecanoyl-CoA + NAD+ | cytosol | 1.1.1.35 | (unknown gene and SAG0324_RS120470) or SAG0324_RS120470 | -
3-hydroxyacyl-CoA dehydratase (3-hydroxytetradecanoyl-CoA) | (S)-3-Hydroxytetradecanoyl-CoA ⇌ H2O + trans-Tetradec-2-enoyl-CoA | cytosol | 4.2.1.17 | WP_000667365.1 | -
3-hydroxyacyl-CoA dehydrogenase (3-oxohexadecanoyl-CoA) | 3-oxopalmitoyl-CoA(4-) + H+ + NADH ⇌ (S)-3-Hydroxyhexadecanoyl-CoA + NAD+ | cytosol | 1.1.1.35 | (SAG0324_RS120470 and unknown gene) or SAG0324_RS120470 | -
3-hydroxyacyl-CoA dehydratase (3-hydroxyhexadecanoyl-CoA) | (S)-3-Hydroxyhexadecanoyl-CoA ⇌ H2O + trans-Hexadec-2-enoyl-CoA | cytosol | 4.2.1.17 | WP_000667365.1 | -
3-hydroxyadipyl-CoA dehydrogenase (NADH) | (3S)-3-Hydroxyadipyl-CoA + NAD+ → H+ + NADH + 3-Oxoadipyl-CoA | cytosol | 1.1.1.35 | (SAG0324_RS120470 and unknown gene) or SAG0324_RS120470 | -
beta-ketoacyl-ACP synthase | Acetyl-ACP + H+ + Malonyl-[acyl-carrier protein] → acyl carrier protein + Acetoacetyl-ACP + CO2 | cytosol | 2.3.1.41 | SAG0324_RS119365 and (SAG0324_RS117815 or SAG0324_RS119340) | -
3-oxoacyl-[acyl-carrier-protein] reductase (n-C4:0) | Acetoacetyl-ACP + H+ + NADPH ⇌ (3R)-3-Hydroxyacyl-[acyl-carrier protein] + NADP+ | cytosol | 1.1.1.100 | SAG0324_RS117780 or SAG0324_RS119345 | -
3-hydroxyacyl-[acyl-carrier-protein] dehydratase (n-C4:0) | (3R)-3-Hydroxyacyl-[acyl-carrier protein] → But-2-enoyl-[acyl-carrier protein] + H2O | cytosol | 4.2.1.59 | - | -
enoyl-[acyl-carrier-protein] reductase (NADH) (n-C4:0) | But-2-enoyl-[acyl-carrier protein] + H+ + NADH → Butyryl-ACP (n-C4:0ACP) + NAD+ | cytosol | 1.3.1.9 | - | -
3-oxoacyl-[acyl-carrier-protein] synthase (n-C6:0) | Butyryl-ACP (n-C4:0ACP) + H+ + Malonyl-[acyl-carrier protein] → 3-Oxohexanoyl-[acyl-carrier protein] + acyl carrier protein + CO2 | cytosol | 2.3.1.41 | (SAG0324_RS119340 or SAG0324_RS117815) and SAG0324_RS119365 | -
3-oxoacyl-[acyl-carrier-protein] reductase (n-C6:0) | 3-Oxohexanoyl-[acyl-carrier protein] + H+ + NADPH ⇌ (R)-3-Hydroxyhexanoyl-[acyl-carrier protein] + NADP+ | cytosol | 1.1.1.100 | SAG0324_RS119345 or SAG0324_RS117780 | -
3-hydroxyacyl-[acyl-carrier-protein] dehydratase (n-C6:0) | (R)-3-Hydroxyhexanoyl-[acyl-carrier protein] → H2O + trans-Hex-2-enoyl-[acyl-carrier protein] | cytosol | 4.2.1.59 | - | -
enoyl-[acyl-carrier-protein] reductase (NADH) (n-C6:0) | H+ + NADH + trans-Hex-2-enoyl-[acyl-carrier protein] → Hexanoyl-ACP (n-C6:0ACP) + NAD+ | cytosol | 1.3.1.9 | - | -
3-oxoacyl-[acyl-carrier-protein] synthase (n-C8:0) | H+ + Hexanoyl-ACP (n-C6:0ACP) + Malonyl-[acyl-carrier protein] → 3-Oxooctanoyl-[acyl-carrier protein] + acyl carrier protein + CO2 | cytosol | 2.3.1.41 | SAG0324_RS119365 and (SAG0324_RS119340 or SAG0324_RS117815) | -
3-oxoacyl-[acyl-carrier-protein] reductase (n-C8:0) | 3-Oxooctanoyl-[acyl-carrier protein] + H+ + NADPH ⇌ (R)-3-Hydroxyoctanoyl-[acyl-carrier protein] + NADP+ | cytosol | 1.1.1.100 | SAG0324_RS119345 or SAG0324_RS117780 | -
3-hydroxyacyl-[acyl-carrier-protein] dehydratase (n-C8:0) | (R)-3-Hydroxyoctanoyl-[acyl-carrier protein] → H2O + trans-Oct-2-enoyl-[acyl-carrier protein] | cytosol | 4.2.1.59 | - | -
enoyl-[acyl-carrier-protein] reductase (NADH) (n-C8:0) | H+ + NADH + trans-Oct-2-enoyl-[acyl-carrier protein] → NAD+ + Octanoyl-ACP (n-C8:0ACP) | cytosol | 1.3.1.9 | - | -
3-oxoacyl-[acyl-carrier-protein] synthase (n-C10:0) | H+ + Malonyl-[acyl-carrier protein] + Octanoyl-ACP (n-C8:0ACP) → 3-Oxodecanoyl-[acyl-carrier protein] + acyl carrier protein + CO2 | cytosol | 2.3.1.41 | SAG0324_RS119365 and (SAG0324_RS117815 or SAG0324_RS119340) | -
3-oxoacyl-[acyl-carrier-protein] reductase (n-C10:0) | 3-Oxodecanoyl-[acyl-carrier protein] + H+ + NADPH ⇌ (R)-3-Hydroxydecanoyl-[acyl-carrier protein] + NADP+ | cytosol | 1.1.1.100 | SAG0324_RS117780 or SAG0324_RS119345 | -
3-hydroxyacyl-[acyl-carrier-protein] dehydratase (n-C10:0) | (R)-3-Hydroxydecanoyl-[acyl-carrier protein] → H2O + trans-Dec-2-enoyl-[acyl-carrier protein] | cytosol | 4.2.1.59 | - | -
enoyl-[acyl-carrier-protein] reductase (NADH) (n-C10:0) | H+ + NADH + trans-Dec-2-enoyl-[acyl-carrier protein] → Decanoyl-ACP (n-C10:0ACP) + NAD+ | cytosol | 1.3.1.9 | - | -
3-oxoacyl-[acyl-carrier-protein] synthase (n-C12:0) | Decanoyl-ACP (n-C10:0ACP) + H+ + Malonyl-[acyl-carrier protein] → 3-Oxododecanoyl-[acyl-carrier protein] + acyl carrier protein + CO2 | cytosol | 2.3.1.41 | (SAG0324_RS119340 or SAG0324_RS117815) and SAG0324_RS119365 | -
3-oxoacyl-[acyl-carrier-protein] reductase (n-C12:0) | 3-Oxododecanoyl-[acyl-carrier protein] + H+ + NADPH ⇌ (R)-3-Hydroxydodecanoyl-[acyl-carrier protein] + NADP+ | cytosol | 1.1.1.100 | SAG0324_RS117780 or SAG0324_RS119345 | -
3-hydroxyacyl-[acyl-carrier-protein] dehydratase (n-C12:0) | (R)-3-Hydroxydodecanoyl-[acyl-carrier protein] → H2O + trans-Dodec-2-enoyl-[acyl-carrier protein] | cytosol | 4.2.1.59 | - | -
enoyl-[acyl-carrier-protein] reductase (NADH) (n-C12:0) | H+ + NADH + trans-Dodec-2-enoyl-[acyl-carrier protein] → Dodecanoyl-ACP (n-C12:0ACP) + NAD+ | cytosol | 1.3.1.9 | - | -
3-oxoacyl-[acyl-carrier-protein] synthase (n-C14:0) | Dodecanoyl-ACP (n-C12:0ACP) + H+ + Malonyl-[acyl-carrier protein] → 3-Oxotetradecanoyl-[acyl-carrier protein] + acyl carrier protein + CO2 | cytosol | 2.3.1.41 | SAG0324_RS119365 and (SAG0324_RS117815 or SAG0324_RS119340) | -
3-oxoacyl-[acyl-carrier-protein] reductase (n-C14:0) | 3-Oxotetradecanoyl-[acyl-carrier protein] + H+ + NADPH ⇌ (R)-3-Hydroxytetradecanoyl-[acyl-carrier protein] + NADP+ | cytosol | 1.1.1.100 | SAG0324_RS117780 or SAG0324_RS119345 | -
3-hydroxyacyl-[acyl-carrier-protein] dehydratase (n-C14:0) | (R)-3-Hydroxytetradecanoyl-[acyl-carrier protein] → H2O + trans-Tetradec-2-enoyl-[acyl-carrier protein] | cytosol | 4.2.1.59 | - | -
enoyl-[acyl-carrier-protein] reductase (NADH) (n-C14:0) | H+ + NADH + trans-Tetradec-2-enoyl-[acyl-carrier protein] → Myristoyl-ACP (n-C14:0ACP) + NAD+ | cytosol | 1.3.1.9 | - | -
3-oxoacyl-[acyl-carrier-protein] synthase (n-C16:0) | H+ + Malonyl-[acyl-carrier protein] + Myristoyl-ACP (n-C14:0ACP) → 3-Oxohexadecanoyl-[acyl-carrier protein] + acyl carrier protein + CO2 | cytosol | 2.3.1.41 | SAG0324_RS119365 and (SAG0324_RS119340 or SAG0324_RS117815) | -
3-oxoacyl-[acyl-carrier-protein] reductase (n-C16:0) | 3-Oxohexadecanoyl-[acyl-carrier protein] + H+ + NADPH ⇌ R-3-hydroxypalmitoyl-[acyl-carrier protein] + NADP+ | cytosol | 1.1.1.100 | SAG0324_RS117780 or SAG0324_RS119345 | -
3-hydroxyacyl-[acyl-carrier-protein] dehydratase (n-C16:0) | R-3-hydroxypalmitoyl-[acyl-carrier protein] → H2O + trans-Hexadec-2-enoyl-[acyl-carrier protein] | cytosol | 4.2.1.59 | - | -
enoyl-[acyl-carrier-protein] reductase (NADH) (n-C16:0) | H+ + NADH + trans-Hexadec-2-enoyl-[acyl-carrier protein] → NAD+ + Palmitoyl-ACP (n-C16:0ACP) | cytosol | 1.3.1.9 | - | -
3-oxoacyl-[acyl-carrier-protein] synthase (n-C18:0) | H+ + Malonyl-[acyl-carrier protein] + Palmitoyl-ACP (n-C16:0ACP) → 3-Oxooctadecanoyl-[acyl-carrier protein] + acyl carrier protein + CO2 | cytosol | 2.3.1.41 | SAG0324_RS119365 and (SAG0324_RS117815 or SAG0324_RS119340) | -
3-oxoacyl-[acyl-carrier-protein] reductase (n-C18:0) | 3-Oxooctadecanoyl-[acyl-carrier protein] + H+ + NADPH ⇌ (R)-3-Hydroxyoctadecanoyl-[acyl-carrier protein] + NADP+ | cytosol | 1.1.1.100 | SAG0324_RS119345 or SAG0324_RS117780 | -
3-hydroxyacyl-[acyl-carrier-protein] dehydratase (n-C18:0) | (R)-3-Hydroxyoctadecanoyl-[acyl-carrier protein] → H2O + trans-octadec-2-enoyl-[acyl-carrier protein] | cytosol | 4.2.1.59 | - | -
enoyl-[acyl-carrier-protein] reductase (NADH) (n-C18:0) | H+ + NADH + trans-octadec-2-enoyl-[acyl-carrier protein] → NAD+ + Octadecanoyl-ACP (n-C18:0ACP) | cytosol | 1.3.1.9 | - | -

Genes: SAG0324_RS117780, SAG0324_RS119345, SAG0324_RS119365, SAG0324_RS117815, SAG0324_RS119340, WP_000667365.1, WP_029662819.1, SAG0324_RS0111695, SAG0324_RS120470